Cardiolipin Biosynthesis CL(a-13:0/i-13:0/14:0/19:0) (PW587640)

Organism: Bos taurus
Category: Metabolic
Propagated by homology from PW385806

Description
Cardiolipin (CL) is an important component of the inner mitochondrial membrane where it constitutes about 20% of the total lipid composition. It is essential for the optimal function of numerous enzymes that are involved in mitochondrial energy metabolism (Wikipedia). Cardiolipin biosynthesis occurs mainly in the mitochondria, but there also exists an alternative synthesis route for CDP-diacylglycerol that takes place in the endoplasmic reticulum. This second route may supplement this pathway. All membrane-localized enzymes are coloured dark green in the image. First, dihydroxyacetone phosphate (or glycerone phosphate) from glycolysis is used by the cytosolic enzyme glycerol-3-phosphate dehydrogenase [NAD(+)] to synthesize sn-glycerol 3-phosphate. Second, the mitochondrial outer membrane enzyme glycerol-3-phosphate acyltransferase esterifies an acyl-group to the sn-1 position of sn-glycerol 3-phosphate to form 1-acyl-sn-glycerol 3-phosphate (lysophosphatidic acid or LPA). Third, the enzyme 1-acyl-sn-glycerol-3-phosphate acyltransferase converts LPA into phosphatidic acid (PA or 1,2-diacyl-sn-glycerol 3-phosphate) by esterifying an acyl-group to the sn-2 position of the glycerol backbone. PA is then transferred to the inner mitochondrial membrane to continue cardiolipin synthesis. Fourth, magnesium-dependent phosphatidate cytidylyltransferase catalyzes the conversion of PA into CDP-diacylglycerol. Fifth, CDP-diacylglycerol--glycerol-3-phosphate 3-phosphatidyltransferase synthesizes phosphatidylglycerophosphate (PGP). Sixth, phosphatidylglycerophosphatase and protein-tyrosine phosphatase dephosphorylates PGP to form phosphatidylglycerol (PG). Last, cardiolipin synthase catalyzes the synthesis of cardiolipin by transferring a phosphatidyl group from a second CDP-diacylglycerol to PG. It requires a divalent metal cation cofactor.

Proteins
Glycerol-3-phosphate dehydrogenase [NAD(+)], cytoplasmic (GPD1, Q5EA88); Glycerol-3-phosphate dehydrogenase [NAD(+)], cytoplasmic (GPD1, Q2HJE6); Phosphatidate cytidylyltransferase 2 (CDS2, A0JNC1); CDP-diacylglycerol--glycerol-3-phosphate 3-phosphatidyltransferase, mitochondrial (PGS1, Q2KJ28); Glycerol-3-phosphate acyltransferase; 1-Acyl-sn-glycerol-3-phosphate acyltransferase epsilon; Phosphatidylglycerophosphatase and protein-tyrosine phosphatase 1; Cardiolipin synthase

Genes in the diagram
GPAM, AGPAT4, PTPMT1, CRLS1

Metabolites
Anteisotridecanoyl-CoA; CDP-DG(a-13:0/i-13:0); Coenzyme A; Cytidine monophosphate; Cytidine triphosphate; Dihydroxyacetone phosphate; Glycerol 3-phosphate; Hydrogen Ion; Isotridecanoyl-CoA; LysoPA(a-13:0/0:0); NAD; NADH; PA(a-13:0/i-13:0); PG(16:0/16:0); PGP(a-13:0/i-13:0); Phosphate; Pyrophosphate; Water

Reactions among these elements
1. Dihydroxyacetone phosphate + NADH => Glycerol 3-phosphate + NAD; catalyst: Glycerol-3-phosphate dehydrogenase [NAD(+)], cytoplasmic (GPD1)
2. Anteisotridecanoyl-CoA + Glycerol 3-phosphate => Coenzyme A + LysoPA(a-13:0/0:0); catalyst: Glycerol-3-phosphate acyltransferase
3. LysoPA(a-13:0/0:0) + Isotridecanoyl-CoA => PA(a-13:0/i-13:0) + Coenzyme A; catalyst: 1-Acyl-sn-glycerol-3-phosphate acyltransferase epsilon
4. Cytidine triphosphate + PA(a-13:0/i-13:0) => Pyrophosphate + CDP-DG(a-13:0/i-13:0); catalyst: Phosphatidate cytidylyltransferase 2
5. CDP-DG(a-13:0/i-13:0) + Glycerol 3-phosphate => PGP(a-13:0/i-13:0) + Cytidine monophosphate; catalyst: CDP-diacylglycerol--glycerol-3-phosphate 3-phosphatidyltransferase, mitochondrial